AGORA2 Acinetobacter baumannii ABNIH4: Glycerophospholipid metabolism (part 1 of 2)
Organism: Acinetobacter baumannii ABNIH4
182 reactions and 23 genes.

1. 14-methyl-hexa-decanoyl-ACP[acyl-carrier-protein] transferase, EC 2.3.1.180
   14-methyl-hexa-decanoyl-ACP + Coenzyme A <-> acyl carrier protein + fa12coa,Anteiso-C17:0 CoA Anteisoheptadecanoyl-CoA  (cytosol)
   Genes: ABNIH4_RS34325 or ABNIH4_RS25660

2. 2-methylbutanoyl-CoA[acyl-carrier-protein] transferase, EC 2.3.1.180
   2-methylbutanoyl-CoA(4-) + acyl carrier protein <-> 2-methylbutanoyl-ACP,2-methylbutyryl-ACP + Coenzyme A  (cytosol)
   Genes: ABNIH4_RS34325 or ABNIH4_RS25660

3. 12-methyl-tetra-decanoyl-ACP[acyl-carrier-protein] transferase, EC 2.3.1.180
   12-methyl-tetra-decanoyl-ACP + Coenzyme A <-> acyl carrier protein + fa4coa,Anteiso-C15:0 CoA Anteisopentadecanoyl-CoA  (cytosol)
   Genes: ABNIH4_RS34325 or ABNIH4_RS25660

4. 2-methylpropionyl-CoA[acyl-carrier-protein] transferase, EC 2.3.1.180
   acyl carrier protein + isobutyryl-CoA(4-) <-> 2-methylpropionyl-ACP,isobutyryl-ACP + Coenzyme A  (cytosol)
   Genes: ABNIH4_RS34325 or ABNIH4_RS25660

5. 14-methyl-pentadecanoyl-ACP[acyl-carrier-protein] transferase, EC 2.3.1.180
   14-methyl-pentadecanoyl-ACP + Coenzyme A <-> acyl carrier protein + fa6coa,Iso-C16:0 CoA Isohexadecanoyl-CoA  (cytosol)
   Genes: ABNIH4_RS25660 or ABNIH4_RS34325

6. 15-methyl-hexa-decanoyl-ACP[acyl-carrier-protein] transferase, EC 2.3.1.180
   15-methyl-hexa-decanoyl-ACP + Coenzyme A <-> acyl carrier protein + fa11coa, Iso-C17:0 CoA Isoheptadecanoyl-CoA  (cytosol)
   Genes: ABNIH4_RS34325 or ABNIH4_RS25660

7. 13-methyl-tetra-decanoyl-ACP[acyl-carrier-protein] transferase, EC 2.3.1.180
   13-methyl-tetra-decanoyl-ACP + Coenzyme A <-> acyl carrier protein + fa3coa,Iso-C15:0 CoA Isopentadecanoyl-CoA  (cytosol)
   Genes: ABNIH4_RS34325 or ABNIH4_RS25660

8. 12-methyl-tridecanoyl-ACP[acyl-carrier-protein] transferase, EC 2.3.1.180
   12-methyl-tridecanoyl-ACP + Coenzyme A <-> acyl carrier protein + fa1coa,Iso-C14:0 CoA Isotetradecanoyl-CoA  (cytosol)
   Genes: ABNIH4_RS34325 or ABNIH4_RS25660

9. 3-methylbutanoyl-CoA[acyl-carrier-protein] transferase, EC 2.3.1.180
   acyl carrier protein + Isovaleryl-CoA <-> 3-methylbutanoyl-ACP,isovaleryl-ACP + Coenzyme A  (cytosol)
   Genes: ABNIH4_RS25660 or ABNIH4_RS34325

10. hexadecanoyl-ACP[acyl-carrier-protein] transferase, EC 2.3.1.180
   Coenzyme A + Palmitoyl-ACP (n-C16:0ACP) <-> acyl carrier protein + Palmitoyl-CoA (n-C16:0CoA)  (cytosol)
   Genes: ABNIH4_RS34325 or ABNIH4_RS25660

11. stearyl-ACP[acyl-carrier-protein] transferase, EC 2.3.1.180
   Coenzyme A + Octadecanoyl-ACP (n-C18:0ACP) <-> acyl carrier protein + Stearoyl-CoA (n-C18:0CoA)  (cytosol)
   Genes: ABNIH4_RS34325 or ABNIH4_RS25660

12. tetradecanoyl-ACP[acyl-carrier-protein] transferase, EC 2.3.1.180
   Coenzyme A + Myristoyl-ACP (n-C14:0ACP) <-> acyl carrier protein + Tetradecanoyl-CoA (n-C14:0CoA)  (cytosol)
   Genes: ABNIH4_RS25660 or ABNIH4_RS34325

13. myristoyl-1-acylglycerol-3-phosphate O-acyltransferase, EC 2.3.1.51
   1-tetradecanoyl-sn-glycerol 3-phosphate + Tetradecanoyl-CoA (n-C14:0CoA) -> Coenzyme A + 1,2-ditetradecanoyl-sn-glycerol 3-phosphate  (cytosol)
   Genes: ABNIH4_RS38570 or ABNIH4_RS29755

14. CDP-diacylglycerol synthetase (n-C14:0), EC 2.7.7.41
   CTP + proton + 1,2-ditetradecanoyl-sn-glycerol 3-phosphate -> CDP-1,2-ditetradecanoylglycerol + Diphosphate  (cytosol)
   Genes: ABNIH4_RS30075

15. Phosphatidylglycerol synthase (n-C14:0), EC 2.7.8.5
   CDP-1,2-ditetradecanoylglycerol + Glycerol 3-phosphate -> CMP + proton + Phosphatidylglycerophosphate (ditetradecanoyl, n-C14:0)  (cytosol)
   Genes: ABNIH4_RS26925

16. phosphatidylglycerol phosphate phosphatase (n-C14:0), EC 3.1.3.27
   Water + Phosphatidylglycerophosphate (ditetradecanoyl, n-C14:0) -> Phosphatidylglycerol (ditetradecanoyl, n-C14:0) + hydrogenphosphate  (cytosol)
   Genes: ABNIH4_RS30680

17. myristoyl-cardiolipin synthase, EC 2.7.8.-
   2 Phosphatidylglycerol (ditetradecanoyl, n-C14:0) <-> cardiolipin (tetratetradecanoyl, n-C14:0) + Glycerol  (cytosol)
   Genes: ABNIH4_RS38565 or ABNIH4_RS32250

18. palmitoyl-cardiolipin synthase, EC 2.7.8.-
   2 Phosphatidylglycerol (dihexadecanoyl, n-C16:0) <-> cardiolipin (tetrahexadecanoyl, n-C16:0) + Glycerol  (cytosol)
   Genes: ABNIH4_RS38565 or ABNIH4_RS32250

19. stearoyl-cardiolipin synthase, EC 2.7.8.-
   2 Phosphatidylglycerol (dioctadecanoyl, n-C18:0) <-> cardiolipin (tetraoctadecanoyl, n-C18:0) + Glycerol  (cytosol)
   Genes: ABNIH4_RS38565 or ABNIH4_RS32250

20. anteisopentadecanoyl-cardiolipin synthase, EC 2.7.8.-
   2 Phosphatidylglycerol (12-methyl-tetradecanoyl, anteiso-C15) <-> cardiolipin (12-methyl-tetradecanoyl, anteiso-C15) + Glycerol  (cytosol)
   Genes: ABNIH4_RS38565 or ABNIH4_RS32250

21. anteisoheptadecanoyl-cardiolipin synthase, EC 2.7.8.-
   2 Phosphatidylglycerol (14-methyl-hexadecanoyl, anteiso-C17) <-> cardiolipin (14-methyl-hexadecanoyl, anteiso-C17) + Glycerol  (cytosol)
   Genes: ABNIH4_RS32250 or ABNIH4_RS38565

22. isotetradecanoyl-cardiolipin synthase, EC 2.7.8.-
   2 Phosphatidylglycerol (12-methyltridecanoyl, iso-C14) <-> cardiolipin (12-methyl-tridecanoyl, iso-C14) + Glycerol  (cytosol)
   Genes: ABNIH4_RS38565 or ABNIH4_RS32250

23. isopentadecanoyl-cardiolipin synthase, EC 2.7.8.-
   2 Phosphatidylglycerol (13-methyltetradecanoyl, iso-C15) <-> cardiolipin (13-methyl-tetradecanoyl, iso-C15) + Glycerol  (cytosol)
   Genes: ABNIH4_RS38565 or ABNIH4_RS32250

24. isohexadecanoyl-cardiolipin synthase, EC 2.7.8.-
   2 Phosphatidylglycerol (14-methylpentadecanoyl, iso-C16) <-> cardiolipin (14-methyl-pentadecanoyl, iso-C16) + Glycerol  (cytosol)
   Genes: ABNIH4_RS32250 or ABNIH4_RS38565

25. isoheptadecanoyl-cardiolipin synthase, EC 2.7.8.-
   2 Phosphatidylglycerol (15-methyl-hexadecanoyl, iso-C17) <-> cardiolipin (15-methyl-hexadecanoyl, iso-C17) + Glycerol  (cytosol)
   Genes: ABNIH4_RS32250 or ABNIH4_RS38565

26. Glycerol Kinase, EC 2.7.1.30
   ATP + Glycerol -> ADP + Glycerol 3-phosphate + proton  (cytosol)
   Genes: ABNIH4_RS39390

27. glycerol-3-phosphate acyltransferase (C12:0), EC 2.3.1.15
   Dodecanoyl-ACP (n-C12:0ACP) + Glycerol 3-phosphate -> 1-acyl-sn-glycerol 3-phosphate(2-) + acyl carrier protein  (cytosol)
   Genes: ABNIH4_RS31730

28. 1-tetradecanoyl-sn-glycerol 3-phosphate O-acyltransferase (n-C12:0), EC 2.3.1.51
   1-acyl-sn-glycerol 3-phosphate(2-) + Dodecanoyl-ACP (n-C12:0ACP) -> acyl carrier protein + 1,2-didodecanoyl-sn-glycerol 3-phosphate  (cytosol)
   Genes: ABNIH4_RS29755 or ABNIH4_RS38570

29. CDP-diacylglycerol synthetase (n-C12:0), EC 2.7.7.41
   CTP + proton + 1,2-didodecanoyl-sn-glycerol 3-phosphate -> CDP-1,2-didodecanoylglycerol + Diphosphate  (cytosol)
   Genes: ABNIH4_RS30075

30. Phosphatidylglycerol synthase (n-C12:0), EC 2.7.8.5
   CDP-1,2-didodecanoylglycerol + Glycerol 3-phosphate -> CMP + proton + Phosphatidylglycerophosphate (didodecanoyl, n-C12:0)  (cytosol)
   Genes: ABNIH4_RS26925

31. phosphatidylglycerol phosphate phosphatase (n-C14:0), EC 3.1.3.27
   Water + Phosphatidylglycerophosphate (didodecanoyl, n-C12:0) -> Phosphatidylglycerol (didodecanoyl, n-C12:0) + hydrogenphosphate  (cytosol)
   Genes: ABNIH4_RS30680

32. Phosphatidylserine syntase (n-C12:0), EC 2.7.8.8
   CDP-1,2-didodecanoylglycerol + L-serine -> CMP + proton + phosphatidylserine (didodecanoyl, n-C12:0)  (cytosol)
   Genes: ABNIH4_RS38800

33. Phosphatidylserine decarboxylase (n-C12:0), EC 4.1.1.65
   proton + phosphatidylserine (didodecanoyl, n-C12:0) -> Carbon dioxide + phosphatidylethanolamine (didodecanoyl, n-C12:0)  (cytosol)
   Genes: ABNIH4_RS22325

34. Lysophospholipase L1 (2-acylglycerophosphotidate, n-C12:0), EC 3.1.1.5
   1-acyl-sn-glycerol 3-phosphate(2-) + Water -> laurate + Glycerol 3-phosphate + proton  (cytosol)
   Genes: ABNIH4_RS22975 or ABNIH4_RS38080 or ABNIH4_RS29400 or ABNIH4_RS29800

35. glycerol-3-phosphate acyltransferase (C14:0), EC 2.3.1.15
   Glycerol 3-phosphate + Myristoyl-ACP (n-C14:0ACP) -> 1-tetradecanoyl-sn-glycerol 3-phosphate + acyl carrier protein  (cytosol)
   Genes: ABNIH4_RS31730

36. 1-tetradecanoyl-sn-glycerol 3-phosphate O-acyltransferase (n-C14:0), EC 2.3.1.51
   1-tetradecanoyl-sn-glycerol 3-phosphate + Myristoyl-ACP (n-C14:0ACP) -> acyl carrier protein + 1,2-ditetradecanoyl-sn-glycerol 3-phosphate  (cytosol)
   Genes: ABNIH4_RS38570 or ABNIH4_RS29755

37. Lysophospholipase L1 (2-acylglycerophosphotidate, n-C14:0), EC 3.1.1.5
   1-tetradecanoyl-sn-glycerol 3-phosphate + Water -> Glycerol 3-phosphate + proton + tetradecanoate (n-C14:0)  (cytosol)
   Genes: ABNIH4_RS29800 or ABNIH4_RS29400 or ABNIH4_RS38080 or ABNIH4_RS22975

38. glycerol-3-phosphate acyltransferase (C14:1), EC 2.3.1.15
   Glycerol 3-phosphate + cis-tetradec-7-enoyl-[acyl-carrier protein] (n-C14:1) -> 1-tetradec-7-enoyl-sn-glycerol 3-phosphate + acyl carrier protein  (cytosol)
   Genes: ABNIH4_RS31730

39. 1-tetradec-7-enoyl-sn-glycerol 3-phosphate O-acyltransferase (n-C14:1), EC 2.3.1.51
   1-tetradec-7-enoyl-sn-glycerol 3-phosphate + cis-tetradec-7-enoyl-[acyl-carrier protein] (n-C14:1) -> acyl carrier protein + 1,2-ditetradec-7-enoyl-sn-glycerol 3-phosphate  (cytosol)
   Genes: ABNIH4_RS29755 or ABNIH4_RS38570

40. CDP-diacylglycerol synthetase (n-C14:1), EC 2.7.7.41
   CTP + proton + 1,2-ditetradec-7-enoyl-sn-glycerol 3-phosphate -> CDP-1,2-ditetradec-7-enoylglycerol + Diphosphate  (cytosol)
   Genes: ABNIH4_RS30075

41. Phosphatidylglycerol synthase (n-C14:1), EC 2.7.8.5
   CDP-1,2-ditetradec-7-enoylglycerol + Glycerol 3-phosphate -> CMP + proton + Phosphatidylglycerophosphate (ditetradec-7-enoyl, n-C14:1)  (cytosol)
   Genes: ABNIH4_RS26925

42. phosphatidylglycerol phosphate phosphatase (n-C14:1), EC 3.1.3.27
   Water + Phosphatidylglycerophosphate (ditetradec-7-enoyl, n-C14:1) -> Phosphatidylglycerol (ditetradec-7-enoyl, n-C14:1) + hydrogenphosphate  (cytosol)
   Genes: ABNIH4_RS30680

43. Phosphatidylserine syntase (n-C14:1), EC 2.7.8.8
   CDP-1,2-ditetradec-7-enoylglycerol + L-serine -> CMP + proton + phosphatidylserine (ditetradec-7-enoyl, n-C14:1)  (cytosol)
   Genes: ABNIH4_RS38800

44. Phosphatidylserine decarboxylase (n-C14:1), EC 4.1.1.65
   proton + phosphatidylserine (ditetradec-7-enoyl, n-C14:1) -> Carbon dioxide + phosphatidylethanolamine (ditetradec-7-enoyl, n-C14:1)  (cytosol)
   Genes: ABNIH4_RS22325

45. Lysophospholipase L1 (2-acylglycerophosphotidate, n-C14:1), EC 3.1.1.5
   1-tetradec-7-enoyl-sn-glycerol 3-phosphate + Water -> Glycerol 3-phosphate + proton + tetradecenoate (n-C14:1)  (cytosol)
   Genes: ABNIH4_RS22975 or ABNIH4_RS29800 or ABNIH4_RS29400 or ABNIH4_RS38080

46. glycerol-3-phosphate acyltransferase (C16:0), EC 2.3.1.15
   Glycerol 3-phosphate + Palmitoyl-ACP (n-C16:0ACP) -> 1-hexadecanoyl-sn-glycerol 3-phosphate + acyl carrier protein  (cytosol)
   Genes: ABNIH4_RS31730

47. palmitoyl-1-acylglycerol-3-phosphate O-acyltransferase, EC 2.3.1.51
   1-hexadecanoyl-sn-glycerol 3-phosphate + Palmitoyl-CoA (n-C16:0CoA) -> Coenzyme A + 1,2-dihexadecanoyl-sn-glycerol 3-phosphate  (cytosol)
   Genes: ABNIH4_RS38570 or ABNIH4_RS29755

48. CDP-diacylglycerol synthetase (n-C16:0), EC 2.7.7.41
   CTP + proton + 1,2-dihexadecanoyl-sn-glycerol 3-phosphate -> CDP-1,2-dihexadecanoylglycerol + Diphosphate  (cytosol)
   Genes: ABNIH4_RS30075

49. Phosphatidylglycerol synthase (n-C16:0), EC 2.7.8.5
   CDP-1,2-dihexadecanoylglycerol + Glycerol 3-phosphate -> CMP + proton + Phosphatidylglycerophosphate (dihexadecanoyl, n-C16:0)  (cytosol)
   Genes: ABNIH4_RS26925

50. phosphatidylglycerol phosphate phosphatase (n-C16:0), EC 3.1.3.27
   Water + Phosphatidylglycerophosphate (dihexadecanoyl, n-C16:0) -> Phosphatidylglycerol (dihexadecanoyl, n-C16:0) + hydrogenphosphate  (cytosol)
   Genes: ABNIH4_RS30680

51. Phosphatidylserine syntase (n-C16:0), EC 2.7.8.8
   CDP-1,2-dihexadecanoylglycerol + L-serine -> CMP + proton + phosphatidylserine (dihexadecanoyl, n-C16:0)  (cytosol)
   Genes: ABNIH4_RS38800

52. Phosphatidylserine decarboxylase (n-C16:0), EC 4.1.1.65
   proton + phosphatidylserine (dihexadecanoyl, n-C16:0) -> Carbon dioxide + phosphatidylethanolamine (dihexadecanoyl, n-C16:0)  (cytosol)
   Genes: ABNIH4_RS22325

53. 1-hexadecanoyl-sn-glycerol 3-phosphate O-acyltransferase (n-C16:0), EC 2.3.1.51
   1-hexadecanoyl-sn-glycerol 3-phosphate + Palmitoyl-ACP (n-C16:0ACP) -> acyl carrier protein + 1,2-dihexadecanoyl-sn-glycerol 3-phosphate  (cytosol)
   Genes: ABNIH4_RS29755 or ABNIH4_RS38570

54. Lysophospholipase L1 (2-acylglycerophosphotidate, n-C16:0), EC 3.1.1.5
   1-hexadecanoyl-sn-glycerol 3-phosphate + Water -> Glycerol 3-phosphate + proton + Hexadecanoate (n-C16:0)  (cytosol)
   Genes: ABNIH4_RS29400 or ABNIH4_RS38080 or ABNIH4_RS29800 or ABNIH4_RS22975

55. glycerol-3-phosphate acyltransferase (C16:1), EC 2.3.1.15
   Glycerol 3-phosphate + cis-hexadec-9-enoyl-[acyl-carrier protein] (n-C16:1) -> 1-hexadec-9-enoyl-sn-glycerol 3-phosphate + acyl carrier protein  (cytosol)
   Genes: ABNIH4_RS31730

56. 1-hexadec-7-enoyl-sn-glycerol 3-phosphate O-acyltransferase (n-C16:1), EC 2.3.1.51
   1-hexadec-9-enoyl-sn-glycerol 3-phosphate + cis-hexadec-9-enoyl-[acyl-carrier protein] (n-C16:1) -> acyl carrier protein + 1,2-dihexadec-9-enoyl-sn-glycerol 3-phosphate  (cytosol)
   Genes: ABNIH4_RS29755 or ABNIH4_RS38570

57. CDP-diacylglycerol synthetase (n-C16:1), EC 2.7.7.41
   CTP + proton + 1,2-dihexadec-9-enoyl-sn-glycerol 3-phosphate -> CDP-1,2-dihexadec-9-enoylglycerol + Diphosphate  (cytosol)
   Genes: ABNIH4_RS30075

58. Phosphatidylglycerol synthase (n-C16:1), EC 2.7.8.5
   CDP-1,2-dihexadec-9-enoylglycerol + Glycerol 3-phosphate -> CMP + proton + Phosphatidylglycerophosphate (dihexadec-9-enoyl, n-C16:1)  (cytosol)
   Genes: ABNIH4_RS26925

59. phosphatidylglycerol phosphate phosphatase (n-C16:1), EC 3.1.3.27
   Water + Phosphatidylglycerophosphate (dihexadec-9-enoyl, n-C16:1) -> Phosphatidylglycerol (dihexadec-9-enoyl, n-C16:1) + hydrogenphosphate  (cytosol)
   Genes: ABNIH4_RS30680

60. Phosphatidylserine syntase (n-C16:1), EC 2.7.8.8
   CDP-1,2-dihexadec-9-enoylglycerol + L-serine -> CMP + proton + phosphatidylserine (dihexadec-9-enoyl, n-C16:1)  (cytosol)
   Genes: ABNIH4_RS38800

61. Phosphatidylserine decarboxylase (n-C16:1), EC 4.1.1.65
   proton + phosphatidylserine (dihexadec-9-enoyl, n-C16:1) -> Carbon dioxide + phosphatidylethanolamine (dihexadec-9enoyl, n-C16:1)  (cytosol)
   Genes: ABNIH4_RS22325

62. Lysophospholipase L1 (2-acylglycerophosphotidate, n-C16:1), EC 3.1.1.5
   1-hexadec-9-enoyl-sn-glycerol 3-phosphate + Water -> Glycerol 3-phosphate + proton + Hexadecenoate (n-C16:1)  (cytosol)
   Genes: ABNIH4_RS22975 or ABNIH4_RS29400 or ABNIH4_RS38080 or ABNIH4_RS29800

63. glycerol-3-phosphate acyltransferase (C18:0), EC 2.3.1.15
   Glycerol 3-phosphate + Octadecanoyl-ACP (n-C18:0ACP) -> 1-octadecanoyl-sn-glycerol 3-phosphate + acyl carrier protein  (cytosol)
   Genes: ABNIH4_RS31730

64. stearoyl-1-acylglycerol-3-phosphate O-acyltransferase, EC 2.3.1.51
   1-octadecanoyl-sn-glycerol 3-phosphate + Stearoyl-CoA (n-C18:0CoA) -> Coenzyme A + 1,2-dioctadecanoyl-sn-glycerol 3-phosphate  (cytosol)
   Genes: ABNIH4_RS38570 or ABNIH4_RS29755

65. CDP-diacylglycerol synthetase (n-C18:0), EC 2.7.7.41
   CTP + proton + 1,2-dioctadecanoyl-sn-glycerol 3-phosphate -> CDP-1,2-dioctadecanoylglycerol + Diphosphate  (cytosol)
   Genes: ABNIH4_RS30075

66. Phosphatidylglycerol synthase (n-C18:0), EC 2.7.8.5
   CDP-1,2-dioctadecanoylglycerol + Glycerol 3-phosphate -> CMP + proton + Phosphatidylglycerophosphate (dioctadecanoyl, n-C18:0)  (cytosol)
   Genes: ABNIH4_RS26925

67. phosphatidylglycerol phosphate phosphatase (n-C18:0), EC 3.1.3.27
   Water + Phosphatidylglycerophosphate (dioctadecanoyl, n-C18:0) -> Phosphatidylglycerol (dioctadecanoyl, n-C18:0) + hydrogenphosphate  (cytosol)
   Genes: ABNIH4_RS30680

68. Phosphatidylserine syntase (n-C18:0), EC 2.7.8.8
   CDP-1,2-dioctadecanoylglycerol + L-serine -> CMP + proton + phosphatidylserine (dioctadecanoyl, n-C18:0)  (cytosol)
   Genes: ABNIH4_RS38800

69. Phosphatidylserine decarboxylase (n-C18:0), EC 4.1.1.65
   proton + phosphatidylserine (dioctadecanoyl, n-C18:0) -> Carbon dioxide + phosphatidylethanolamine (dioctadecanoyl, n-C18:0)  (cytosol)
   Genes: ABNIH4_RS22325

70. 1-octadecanoyl-sn-glycerol 3-phosphate O-acyltransferase (n-C18:0), EC 2.3.1.51
   1-octadecanoyl-sn-glycerol 3-phosphate + Octadecanoyl-ACP (n-C18:0ACP) -> acyl carrier protein + 1,2-dioctadecanoyl-sn-glycerol 3-phosphate  (cytosol)
   Genes: ABNIH4_RS38570 or ABNIH4_RS29755

71. Lysophospholipase L1 (2-acylglycerophosphotidate, n-C18:0), EC 3.1.1.5
   1-octadecanoyl-sn-glycerol 3-phosphate + Water -> Glycerol 3-phosphate + proton + octadecanoate (n-C18:0)  (cytosol)
   Genes: ABNIH4_RS29800 or ABNIH4_RS38080 or ABNIH4_RS29400 or ABNIH4_RS22975

72. glycerol-3-phosphate acyltransferase (C18:1), EC 2.3.1.15
   Glycerol 3-phosphate + cis-octadec-11-enoyl-[acyl-carrier protein] (n-C18:1) -> 1-octadec-11-enoyl-sn-glycerol 3-phosphate + acyl carrier protein  (cytosol)
   Genes: ABNIH4_RS31730

73. 1-octadec-7-enoyl-sn-glycerol 3-phosphate O-acyltransferase (n-C18:1), EC 2.3.1.51
   1-octadec-11-enoyl-sn-glycerol 3-phosphate + cis-octadec-11-enoyl-[acyl-carrier protein] (n-C18:1) -> acyl carrier protein + 1,2-dioctadec-11-enoyl-sn-glycerol 3-phosphate  (cytosol)
   Genes: ABNIH4_RS29755 or ABNIH4_RS38570

74. CDP-diacylglycerol synthetase (n-C18:1), EC 2.7.7.41
   CTP + proton + 1,2-dioctadec-11-enoyl-sn-glycerol 3-phosphate -> CDP-1,2-dioctadec-11-enoylglycerol + Diphosphate  (cytosol)
   Genes: ABNIH4_RS30075

75. Phosphatidylglycerol synthase (n-C18:1), EC 2.7.8.5
   CDP-1,2-dioctadec-11-enoylglycerol + Glycerol 3-phosphate -> CMP + proton + Phosphatidylglycerophosphate (dioctadec-11-enoyl, n-C18:1)  (cytosol)
   Genes: ABNIH4_RS26925

76. phosphatidylglycerol phosphate phosphatase (n-C18:1), EC 3.1.3.27
   Water + Phosphatidylglycerophosphate (dioctadec-11-enoyl, n-C18:1) -> Phosphatidylglycerol (dioctadec-11-enoyl, n-C18:1) + hydrogenphosphate  (cytosol)
   Genes: ABNIH4_RS30680

77. Phosphatidylserine syntase (n-C18:1), EC 2.7.8.8
   CDP-1,2-dioctadec-11-enoylglycerol + L-serine -> CMP + proton + phosphatidylserine (dioctadec-11-enoyl, n-C18:1)  (cytosol)
   Genes: ABNIH4_RS38800

78. Phosphatidylserine decarboxylase (n-C18:1), EC 4.1.1.65
   proton + phosphatidylserine (dioctadec-11-enoyl, n-C18:1) -> Carbon dioxide + phosphatidylethanolamine (dioctadec-11-enoyl, n-C18:1)  (cytosol)
   Genes: ABNIH4_RS22325

79. Lysophospholipase L1 (2-acylglycerophosphotidate, n-C18:1), EC 3.1.1.5
   1-octadec-11-enoyl-sn-glycerol 3-phosphate + Water -> Glycerol 3-phosphate + proton + octadecenoate (n-C18:1)  (cytosol)
   Genes: ABNIH4_RS22975 or ABNIH4_RS29800 or ABNIH4_RS38080 or ABNIH4_RS29400

80. anteisopentadecanoyl-glycerol-3-phosphate O-acyltransferase, EC 2.3.1.15
   fa4coa,Anteiso-C15:0 CoA Anteisopentadecanoyl-CoA + Glycerol 3-phosphate + proton -> 1-anteisopentadecanoyl-sn-glycerol 3-phosphate (12-methyl-tetradecanoyl, anteiso-C15) + Coenzyme A  (cytosol)
   Genes: ABNIH4_RS31730

81. anteisopentadecanoyl-1-acylglycerol-3-phosphate O-acyltransferase, EC 2.3.1.51
   1-anteisopentadecanoyl-sn-glycerol 3-phosphate (12-methyl-tetradecanoyl, anteiso-C15) + fa4coa,Anteiso-C15:0 CoA Anteisopentadecanoyl-CoA -> Coenzyme A + proton + 1,2-dianteisopentadecanoyl-sn-glycerol 3-phosphate (12-methyl-tetradecanoyl, anteiso-C15)  (cytosol)
   Genes: ABNIH4_RS29755 or ABNIH4_RS38570

82. anteisopentadecanoyl-phosphatidate cytidylyltransferase, EC 2.7.7.41
   CTP + proton + 1,2-dianteisopentadecanoyl-sn-glycerol 3-phosphate (12-methyl-tetradecanoyl, anteiso-C15) -> CDP-1,2-dianteisopentadecanoylglycerol (12-methyl-tetradecanoyl, anteiso-C15) + Diphosphate  (cytosol)
   Genes: ABNIH4_RS30075

83. anteisopentadecanoyl-CDPdiacylglycerolsn-glycerol-3-phosphate 3-phosphatidyltransferase, EC 2.7.8.5
   CDP-1,2-dianteisopentadecanoylglycerol (12-methyl-tetradecanoyl, anteiso-C15) + Glycerol 3-phosphate -> CMP + proton + Phosphatidylglycerophosphate (12-methyl-tetradecanoyl, anteiso-C15)  (cytosol)
   Genes: ABNIH4_RS26925

84. anteisopentadecanoyl-Phosphatidylglycerophosphate phosphohydrolase, EC 3.1.3.27
   Water + Phosphatidylglycerophosphate (12-methyl-tetradecanoyl, anteiso-C15) -> Phosphatidylglycerol (12-methyl-tetradecanoyl, anteiso-C15) + hydrogenphosphate  (cytosol)
   Genes: ABNIH4_RS30680

85. anteisopentadecanoyl-CDPdiacylglycerol-serine O-phosphatidyltransferase, EC 2.7.8.8
   CDP-1,2-dianteisopentadecanoylglycerol (12-methyl-tetradecanoyl, anteiso-C15) + L-serine -> CMP + proton + Phosphatidylserine (12-methyl-tetradecanoyl, anteiso-C15)  (cytosol)
   Genes: ABNIH4_RS38800

86. anteisopentadecanoyl-phosphatidylserine decarboxylase, EC 4.1.1.65
   proton + Phosphatidylserine (12-methyl-tetradecanoyl, anteiso-C15) -> Carbon dioxide + Phosphatidylethanolamine (12-methyl-tetradecanoyl, anteiso-C15)  (cytosol)
   Genes: ABNIH4_RS22325

87. anteisoheptadecanoyl-glycerol-3-phosphate O-acyltransferase, EC 2.3.1.15
   fa12coa,Anteiso-C17:0 CoA Anteisoheptadecanoyl-CoA + Glycerol 3-phosphate -> 1-anteisoheptadecanoyl-sn-glycerol 3-phosphate (14-methyl-hexadecanoyl, anteiso-C17) + Coenzyme A  (cytosol)
   Genes: ABNIH4_RS31730

88. anteisoheptadecanoyl-1-acylglycerol-3-phosphate O-acyltransferase, EC 2.3.1.51
   1-anteisoheptadecanoyl-sn-glycerol 3-phosphate (14-methyl-hexadecanoyl, anteiso-C17) + fa12coa,Anteiso-C17:0 CoA Anteisoheptadecanoyl-CoA -> Coenzyme A + 1,2-dianteisoheptadecanoyl-sn-glycerol 3-phosphate (14-methyl-hexadecanoyl, anteiso-C17)  (cytosol)
   Genes: ABNIH4_RS38570 or ABNIH4_RS29755

89. anteisoheptadecanoyl-phosphatidate cytidylyltransferase, EC 2.7.7.41
   CTP + proton + 1,2-dianteisoheptadecanoyl-sn-glycerol 3-phosphate (14-methyl-hexadecanoyl, anteiso-C17) -> CDP-1,2-dianteisoheptadecanoylglycerol (14-methyl-hexadecanoyl, anteiso-C17) + Diphosphate  (cytosol)
   Genes: ABNIH4_RS30075

90. anteisoheptadecanoyl-CDPdiacylglycerolsn-glycerol-3-phosphate 3-phosphatidyltransferase, EC 2.7.8.5
   CDP-1,2-dianteisoheptadecanoylglycerol (14-methyl-hexadecanoyl, anteiso-C17) + Glycerol 3-phosphate -> CMP + proton + Phosphatidylglycerophosphate (14-methyl-hexadecanoyl, anteiso-C17)  (cytosol)
   Genes: ABNIH4_RS26925

91. anteisoheptadecanoyl-Phosphatidylglycerophosphate phosphohydrolase, EC 3.1.3.27
   Water + Phosphatidylglycerophosphate (14-methyl-hexadecanoyl, anteiso-C17) -> Phosphatidylglycerol (14-methyl-hexadecanoyl, anteiso-C17) + hydrogenphosphate  (cytosol)
   Genes: ABNIH4_RS30680

92. anteisoheptadecanoyl-CDPdiacylglycerol-serine O-phosphatidyltransferase, EC 2.7.8.8
   CDP-1,2-dianteisoheptadecanoylglycerol (14-methyl-hexadecanoyl, anteiso-C17) + L-serine -> CMP + proton + Phosphatidylserine (14-methyl-hexadecanoyl, anteiso-C17)  (cytosol)
   Genes: ABNIH4_RS38800

93. anteisoheptadecanoyl-phosphatidylserine decarboxylase, EC 4.1.1.65
   proton + Phosphatidylserine (14-methyl-hexadecanoyl, anteiso-C17) -> Carbon dioxide + Phosphatidylethanolamine (14-methyl-hexadecanoyl, anteiso-C17)  (cytosol)
   Genes: ABNIH4_RS22325

94. isotetradecanoyl-glycerol-3-phosphate O-acyltransferase, EC 2.3.1.15
   Glycerol 3-phosphate + proton + fa1coa,Iso-C14:0 CoA Isotetradecanoyl-CoA -> 1-isotetradecanoyl-sn-glycerol 3-phosphate (12-methyl-tridecanoyl, iso-C14) + Coenzyme A  (cytosol)
   Genes: ABNIH4_RS31730

95. isotetradecanoyl-1-acylglycerol-3-phosphate O-acyltransferase, EC 2.3.1.51
   1-isotetradecanoyl-sn-glycerol 3-phosphate (12-methyl-tridecanoyl, iso-C14) + fa1coa,Iso-C14:0 CoA Isotetradecanoyl-CoA -> Coenzyme A + proton + 1,2-diisotetradecanoyl-sn-glycerol 3-phosphate (12-methyl-tridecanoyl, iso-C14)  (cytosol)
   Genes: ABNIH4_RS29755 or ABNIH4_RS38570